Cardiolipin Biosynthesis CL(22:5(4Z,7Z,10Z,13Z,16Z)/18:0/22:5(4Z,7Z,10Z,13Z,16Z)/16:0) (SMP0239026)

Organism: Homo sapiens
Category: Metabolite Pathway / Metabolic

Reactions among these elements
1. Dihydroxyacetone phosphate + NADH => Glycerol 3-phosphate + NAD; catalysed by Glycerol-3-phosphate dehydrogenase [NAD(+)], cytoplasmic (GPD1)
2. Osbondoyl-CoA + Glycerol 3-phosphate => Coenzyme A + LysoPA(22:5(4Z,7Z,10Z,13Z,16Z)/0:0); catalysed by Glycerol-3-phosphate acyltransferase (GPAM)
3. LysoPA(22:5(4Z,7Z,10Z,13Z,16Z)/0:0) + Stearoyl-CoA => PA(22:5(4Z,7Z,10Z,13Z,16Z)/18:0) + Coenzyme A; catalysed by 1-Acyl-sn-glycerol-3-phosphate acyltransferase epsilon (AGPAT5)
4. Cytidine triphosphate + PA(22:5(4Z,7Z,10Z,13Z,16Z)/18:0) => Pyrophosphate + CDP-DG(22:5(4Z,7Z,10Z,13Z,16Z)/18:0); catalysed by Phosphatidate cytidylyltransferase 2 (CDS2)
5. CDP-DG(22:5(4Z,7Z,10Z,13Z,16Z)/18:0) + Glycerol 3-phosphate => PGP(22:5(4Z,7Z,10Z,13Z,16Z)/18:0) + Cytidine monophosphate; catalysed by CDP-diacylglycerol--glycerol-3-phosphate 3-phosphatidyltransferase, mitochondrial (PGS1)

Proteins
Glycerol-3-phosphate dehydrogenase [NAD(+)], cytoplasmic (GPD1, P21695); 1-Acyl-sn-glycerol-3-phosphate acyltransferase epsilon (AGPAT5, Q9NUQ2); Phosphatidate cytidylyltransferase 2 (CDS2, O95674); CDP-diacylglycerol--glycerol-3-phosphate 3-phosphatidyltransferase, mitochondrial (PGS1, Q32NB8); Phosphatidylglycerophosphatase and protein-tyrosine phosphatase 1 (PTPMT1, Q8WUK0); Cardiolipin synthase (CRLS1, Q9UJA2); Glycerol-3-phosphate acyltransferase

Genes in the diagram
GPAM

Metabolites
CDP-DG(22:5(4Z,7Z,10Z,13Z,16Z)/16:0); CDP-DG(22:5(4Z,7Z,10Z,13Z,16Z)/18:0); Coenzyme A; Cytidine monophosphate; Cytidine triphosphate; Dihydroxyacetone phosphate; Glycerol 3-phosphate; Hydrogen Ion; LysoPA(22:5(4Z,7Z,10Z,13Z,16Z)/0:0); NAD; NADH; Osbondoyl-CoA; PA(22:5(4Z,7Z,10Z,13Z,16Z)/18:0); PG(16:0/16:0); PGP(22:5(4Z,7Z,10Z,13Z,16Z)/18:0); Phosphate; Pyrophosphate; Stearoyl-CoA; Water

Description
Cardiolipin (CL) is an important component of the inner mitochondrial membrane where it constitutes about 20% of the total lipid composition. It is essential for the optimal function of numerous enzymes that are involved in mitochondrial energy metabolism (Wikipedia). Cardiolipin biosynthesis occurs mainly in the mitochondria, but there also exists an alternative synthesis route for CDP-diacylglycerol that takes place in the endoplasmic reticulum. This second route may supplement this pathway. All membrane-localized enzymes are coloured dark green in the image. First, dihydroxyacetone phosphate (or glycerone phosphate) from glycolysis is used by the cytosolic enzyme glycerol-3-phosphate dehydrogenase [NAD(+)] to synthesize sn-glycerol 3-phosphate. Second, the mitochondrial outer membrane enzyme glycerol-3-phosphate acyltransferase esterifies an acyl-group to the sn-1 position of sn-glycerol 3-phosphate to form 1-acyl-sn-glycerol 3-phosphate (lysophosphatidic acid or LPA). Third, the enzyme 1-acyl-sn-glycerol-3-phosphate acyltransferase converts LPA into phosphatidic acid (PA or 1,2-diacyl-sn-glycerol 3-phosphate) by esterifying an acyl-group to the sn-2 position of the glycerol backbone. PA is then transferred to the inner mitochondrial membrane to continue cardiolipin synthesis. Fourth, magnesium-dependent phosphatidate cytidylyltransferase catalyzes the conversion of PA into CDP-diacylglycerol. Fifth, CDP-diacylglycerol--glycerol-3-phosphate 3-phosphatidyltransferase synthesizes phosphatidylglycerophosphate (PGP). Sixth, phosphatidylglycerophosphatase and protein-tyrosine phosphatase dephosphorylates PGP to form phosphatidylglycerol (PG). Last, cardiolipin synthase catalyzes the synthesis of cardiolipin by transferring a phosphatidyl group from a second CDP-diacylglycerol to PG. It requires a divalent metal cation cofactor.

References
PMID 16678169, PMID 21173190, PMID 22409430, PMID 16460752, PMID 24549054, PMID 7772607, PMID 14702039, PMID 17974005